A KEGG organism pathway
Organism: Guptibacillus hwajinpoensis (Prokaryotes > Bacteria > Bacilli > Guptibacillus) (part 7 of 7)
Projected from a reference pathway through KEGG orthologs, so not all of it need apply to this organism.

[Further reactions]
Diglucosyldiacylglycerol <=> Glycerophosphoglycoglycerolipid. Phosphatidylglycerol + Diglucosyldiacylglycerol <=> 1,2-Diacyl-sn-glycerol + Glycerophosphoglycoglycerolipid (R05081, EC 2.7.8.20). Catalysed by lipoteichoic acid synthase: LC071_03890, LC071_16380, LC071_17180, LC071_20245.
alpha-Kojibiosyldiacylglycerol <=> Glycerophosphoglycoglycerolipid. Phosphatidylglycerol + alpha-Kojibiosyldiacylglycerol <=> 1,2-Diacyl-sn-glycerol + Glycerophosphoglycoglycerolipid (R10849, EC 2.7.8.20). Catalysed by lipoteichoic acid synthase: LC071_03890, LC071_16380, LC071_17180, LC071_20245.
N-Acetyl-D-glucosamine 6-phosphate <=> D-Glucosamine 6-phosphate. N-Acetyl-D-glucosamine 6-phosphate + H2O <=> D-Glucosamine 6-phosphate + Acetate (R02059, EC 3.5.1.25). Catalysed by N-acetylglucosamine-6-phosphate deacetylase: nagA (LC071_01335), nagA (LC071_11595).
N-Acetyl-D-glucosamine 6-phosphate <=> N-Acetylmuramic acid 6-phosphate. (R)-Lactate + N-Acetyl-D-glucosamine 6-phosphate <=> N-Acetylmuramic acid 6-phosphate + H2O (R08555, EC 4.2.1.126). Catalysed by N-acetylmuramic acid 6-phosphate etherase: murQ (LC071_08940), murQ (LC071_08975).
5-Dehydro-4-deoxy-D-glucuronate <=> (4S)-4,6-Dihydroxy-2,5-dioxohexanoate (R04383, EC 5.3.1.17). Catalysed by 4-deoxy-L-threo-5-hexosulose-uronate ketol-isomerase: kduI (LC071_01325).
4-Deoxy-L-threo-hex-4-enopyranuronate <=> 5-Dehydro-4-deoxy-D-glucuronate (R13196, EC 4.2.99.25). Catalysed by unsaturated pyranuronate lyase: LC071_01280.
CDP-diacylglycerol <=> Phosphatidylglycerophosphate. CDP-diacylglycerol + sn-Glycerol 3-phosphate <=> CMP + Phosphatidylglycerophosphate (R01801, EC 2.7.8.5). Catalysed by CDP-diacylglycerol---glycerol-3-phosphate 3-phosphatidyltransferase: pgsA (LC071_22190).
Phosphatidylglycerophosphate <=> Phosphatidylglycerol. Phosphatidylglycerophosphate + H2O <=> Phosphatidylglycerol + Orthophosphate (R02029, EC 3.1.3.27). Catalysed by phosphatidylglycerophosphatase: LC071_04465.
Cardiolipin <=> Phosphatidylglycerol. 2 Phosphatidylglycerol <=> Cardiolipin + Glycerol (R07390, EC 2.7.8.-). Catalysed by cardiolipin synthase A/B: cls (LC071_03370), cls (LC071_10600), cls (LC071_15320).
D-Glucose 6-phosphate <=> D-Glucose. ATP + D-Glucose <=> ADP + D-Glucose 6-phosphate (R00299, EC 2.7.1.2). Catalysed by glucokinase: LC071_01270, LC071_03895, LC071_06795, LC071_08645.
D-Glucose 6-phosphate <=> D-Fructose 6-phosphate (R00771, EC 5.3.1.9). Catalysed by glucose-6-phosphate isomerase: LC071_06845.
D-Ornithine <=> 5-Amino-2-oxopentanoic acid. D-Ornithine + 2-Oxo acid <=> 5-Amino-2-oxopentanoic acid + D-Amino acid (R02459, EC 2.6.1.21). Catalysed by D-alanine transaminase: dat.
Glutathione <=> Cys-Gly. Glutathione + H2O <=> Cys-Gly + L-Glutamate (R00494, EC 3.4.19.13). Catalysed by gamma-glutamyltranspeptidase / glutathione hydrolase: LC071_09325.
Glutathione <=> (5-L-Glutamyl)-L-amino acid. Glutathione + L-Amino acid <=> Cys-Gly + (5-L-Glutamyl)-L-amino acid (R01262, EC 2.3.2.2). Catalysed by gamma-glutamyltranspeptidase / glutathione hydrolase: LC071_09325.
R-S-Glutathione <=> R-S-Cysteinylglycine. R-S-Glutathione + H2O <=> R-S-Cysteinylglycine + L-Glutamate (R03916, EC 2.3.2.2). Catalysed by gamma-glutamyltranspeptidase / glutathione hydrolase: LC071_09325.
Glutathione disulfide <=> Glutathione. Hydrogen peroxide + 2 Glutathione <=> Glutathione disulfide + 2 H2O (R00274, EC 1.11.1.9). Catalysed by glutathione peroxidase: LC071_11110.
L-Fucose <=> L-Fucono-1,5-lactone. L-Fucose + NAD+ <=> L-Fucono-1,5-lactone + NADH + H+ (R08926, EC 1.1.1.122). Catalysed by D-threo-aldose 1-dehydrogenase: LC071_02200.
Nitroalkane <=> Nitrite. Ethylnitronate + Oxygen + Reduced FMN <=> Acetaldehyde + Nitrite + FMN + H2O (R00025, EC 1.13.12.16). Catalysed by nitronate monooxygenase: LC071_19755.
Peptide <=> L-Proline. Peptide + H2O <=> L-Proline + Peptide (R00135, EC 3.4.11.5). Catalysed by proline iminopeptidase: LC071_03795, LC071_16845.
4-Hydroxy-2-oxoglutarate <=> Glyoxylate. 4-Hydroxy-2-oxoglutarate <=> Pyruvate + Glyoxylate (R00470, EC 4.1.3.42). Catalysed by 2-dehydro-3-deoxyphosphogluconate aldolase / (4S)-4-hydroxy-2-oxoglutarate aldolase: eda, LC071_09820, LC071_18825.
L-Asparagine <=> L-Aspartate. L-Asparagine + H2O <=> L-Aspartate + Ammonia (R00485, EC 3.5.1.1). Catalysed by L-asparaginase: LC071_02705.
Formamide <=> Ammonia. Formamide + H2O <=> Formate + Ammonia (R00524, EC 3.5.1.49). Catalysed by formamidase: LC071_02190.
L-Asparagine <=> L-Aspartate. ATP + L-Aspartate + L-Glutamine + H2O <=> AMP + Diphosphate + L-Asparagine + L-Glutamate (R00578, EC 6.3.5.4). Catalysed by asparagine synthase (glutamine-hydrolysing): asnB (LC071_09275), asnB (LC071_19515), asnB (LC071_20415).
ITP <=> IDP. ITP + H2O <=> IDP + Orthophosphate (R00719, EC 3.6.1.73). Catalysed by inosine/xanthosine triphosphatase: LC071_05930.
ITP <=> IMP. ITP + H2O <=> IMP + Diphosphate (R00720, EC 3.6.1.66). Catalysed by XTP/dITP diphosphohydrolase: LC071_05205.
ITP <=> IDP. ATP + IDP <=> ADP + ITP (R00722, EC 2.7.4.6). Catalysed by nucleoside-diphosphate kinase: ndk.
Ethanol <=> Acetaldehyde. Ethanol + NAD+ <=> Acetaldehyde + NADH + H+ (R00754, EC 1.1.1.1). Catalysed by S-(hydroxymethyl)glutathione dehydrogenase / alcohol dehydrogenase: LC071_06625, LC071_16435, LC071_19390.
D-Ribose <=> D-Ribose 5-phosphate. ATP + D-Ribose <=> ADP + D-Ribose 5-phosphate (R01051, EC 2.7.1.15). Catalysed by ribokinase: rbsK (LC071_16310).
ADP-ribose <=> D-Ribose 5-phosphate. ADP-ribose + H2O <=> AMP + D-Ribose 5-phosphate (R01054, EC 3.6.1.13, 3.6.1.-). Catalysed by ADP-ribose diphosphatase: LC071_03010.
Butanoylphosphate <=> Butanoyl-CoA. Butanoyl-CoA + Orthophosphate <=> CoA + Butanoylphosphate (R01174, EC 2.3.1.19). Catalysed by phosphate butyryltransferase: yqiS (LC071_03530).
O-Acetyl-L-homoserine <=> L-Homocysteine. O-Acetyl-L-homoserine + Hydrogen sulfide <=> L-Homocysteine + Acetate (R01287, EC 2.5.1.49). Catalysed by O-acetylhomoserine (thiol)-lyase: LC071_07275.
2-Oxosuccinamate <=> Oxaloacetate. 2-Oxosuccinamate + H2O <=> Oxaloacetate + Ammonia (R00348, EC 3.5.1.3). Catalysed by omega-amidase: LC071_15810.
Acyl-[acyl-carrier protein] <=> trans-2,3-Dehydroacyl-[acyl-carrier protein]. Acyl-[acyl-carrier protein] + NADP+ <=> trans-2,3-Dehydroacyl-[acyl-carrier protein] + NADPH + H+ (R01404, EC 1.3.1.10). Catalysed by enoyl-[acyl-carrier protein] reductase I: fabI.
1,4-beta-D-Xylan <=> D-Xylose. D-Xylose + 1,4-beta-D-Xylan <=> 1,4-beta-D-Xylan + H2O (R01433, EC 3.2.1.37). Catalysed by xylan 1,4-beta-xylosidase: LC071_02030.
D-Xylose <=> D-Xylulose (R01432, EC 5.3.1.5). Catalysed by xylose isomerase: xylA.
Cob(I)alamin <=> Cobamide coenzyme. ATP + Cob(I)alamin <=> Triphosphate + Cobamide coenzyme (R01492, EC 2.5.1.17). Catalysed by cob(I)alamin adenosyltransferase: LC071_14520.
Deoxycytidine <=> dCMP. dCMP + H2O <=> Deoxycytidine + Orthophosphate (R01664, EC 3.1.3.5). Catalysed by 2',3'-cyclic-nucleotide 2'-phosphodiesterase / 3'-nucleotidase / 5'-nucleotidase: LC071_10150.
Deoxycytidine <=> dCMP. ATP + Deoxycytidine <=> ADP + dCMP (R01666, EC 2.7.1.74). Catalysed by deoxyadenosine/deoxycytidine kinase: LC071_11935.
Butanoylphosphate <=> Butanoic acid. ATP + Butanoic acid <=> ADP + Butanoylphosphate (R01688, EC 2.7.2.7). Catalysed by butyrate kinase: buk (LC071_03520).
(R)-S-Lactoylglutathione <=> (R)-Lactate. (R)-S-Lactoylglutathione + H2O <=> Glutathione + (R)-Lactate (R01736, EC 3.1.2.6). Catalysed by hydroxyacylglutathione hydrolase: LC071_03830.
O-Acetyl-L-homoserine <=> L-Homoserine. Acetyl-CoA + L-Homoserine <=> CoA + O-Acetyl-L-homoserine (R01776, EC 2.3.1.31). Catalysed by homoserine O-acetyltransferase/O-succinyltransferase: LC071_07280.
O-Acetyl-L-homoserine <=> L-Homocysteine. O-Acetyl-L-homoserine + Thiosulfate + Thioredoxin + H+ <=> L-Homocysteine + Sulfite + Thioredoxin disulfide + Acetate (R02026). Catalysed by cystathionine gamma-synthase: LC071_04065, LC071_17445; O-acetylhomoserine (thiol)-lyase: LC071_07275.
Imidazole-4-acetaldehyde <=> Imidazole-4-acetate. Imidazole-4-acetaldehyde + NAD+ + H2O <=> Imidazole-4-acetate + NADH + H+ (R04065, EC 1.2.1.3). Catalysed by aldehyde dehydrogenase (NAD+): LC071_06285, LC071_11000, LC071_11300, LC071_13655, LC071_19385.
N-Methylhistamine <=> Methylimidazole acetaldehyde. N-Methylhistamine + H2O + Oxygen <=> Methylimidazole acetaldehyde + Ammonia + Hydrogen peroxide (R04674, EC 1.4.3.4). Catalysed by monoamine oxidase: LC071_01185, LC071_17595.
D-Mannitol 1-phosphate <=> D-Fructose 6-phosphate. D-Mannitol 1-phosphate + NAD+ <=> D-Fructose 6-phosphate + NADH + H+ (R00758, EC 1.1.1.17). Catalysed by mannitol-1-phosphate 5-dehydrogenase: LC071_12950.
(S)-Lactaldehyde <=> (S)-Lactate. (S)-Lactaldehyde + NAD+ + H2O <=> (S)-Lactate + NADH + H+ (R01446, EC 1.2.1.22). Catalysed by lactaldehyde dehydrogenase / glycolaldehyde dehydrogenase: aldA.
(S)-Lactaldehyde <=> Methylglyoxal. (S)-Lactaldehyde + NADP+ <=> Methylglyoxal + NADPH + H+ (R02260, EC 1.1.1.283). Catalysed by methylglyoxal/glyoxal reductase: LC071_00965, LC071_17610, LC071_19720.
Nicotinamide-beta-riboside <=> Nicotinamide. Nicotinamide-beta-riboside + Orthophosphate <=> Nicotinamide + alpha-D-Ribose 1-phosphate (R02294, EC 2.4.2.1). Catalysed by purine-nucleoside phosphorylase: deoD.
Nicotinamide-beta-riboside <=> Nicotinamide D-ribonucleotide. Nicotinamide D-ribonucleotide + H2O <=> Nicotinamide-beta-riboside + Orthophosphate (R02323, EC 3.1.3.5). Catalysed by 2',3'-cyclic-nucleotide 2'-phosphodiesterase / 3'-nucleotidase / 5'-nucleotidase: LC071_10150.
Nicotinamide D-ribonucleotide <=> NAD+. ATP + Nicotinamide D-ribonucleotide <=> Diphosphate + NAD+ (R00137, EC 2.7.7.18). Catalysed by nicotinate-nucleotide adenylyltransferase: LC071_04445, nadD.
2-Dehydro-3-deoxy-L-rhamnonate <=> (S)-Lactaldehyde. 2-Dehydro-3-deoxy-L-rhamnonate <=> (S)-Lactaldehyde + Pyruvate (R02261, EC 4.1.2.53). Catalysed by 2-dehydro-3-deoxy-L-rhamnonate aldolase: LC071_18455.
Deoxycytidine <=> Deoxyuridine. Deoxycytidine + H2O <=> Deoxyuridine + Ammonia (R02485, EC 3.5.4.5). Catalysed by cytidine deaminase: LC071_04270, LC071_19065.
Deoxyuridine <=> dUMP. ATP + Deoxyuridine <=> ADP + dUMP (R02099, EC 2.7.1.21). Catalysed by thymidine kinase: LC071_10505.
Deoxyuridine <=> dUMP. dUMP + H2O <=> Deoxyuridine + Orthophosphate (R02102, EC 3.1.3.5). Catalysed by 2',3'-cyclic-nucleotide 2'-phosphodiesterase / 3'-nucleotidase / 5'-nucleotidase: LC071_10150.
Deoxyuridine <=> Uracil. Deoxyuridine + Orthophosphate <=> Uracil + 2-Deoxy-D-ribose 1-phosphate (R02484, EC 2.4.2.2, 2.4.2.1). Catalysed by pyrimidine-nucleoside phosphorylase: LC071_02970; purine-nucleoside phosphorylase: deoD.
(R)-S-Lactoylglutathione <=> Methylglyoxal. (R)-S-Lactoylglutathione <=> Glutathione + Methylglyoxal (R02530, EC 4.4.1.5). Catalysed by lactoylglutathione lyase: LC071_01025, LC071_01455.
Mannitol <=> D-Mannitol 1-phosphate. Protein N(pi)-phospho-L-histidine + Mannitol <=> Protein histidine + D-Mannitol 1-phosphate (R02704, EC 2.7.1.197). Catalysed by mannitol PTS system EIIA component: LC071_12945.
beta-D-Fructose 6-phosphate <=> alpha-D-Glucose 6-phosphate. alpha-D-Glucose 6-phosphate <=> beta-D-Fructose 6-phosphate (R02740, EC 5.3.1.9). Catalysed by glucose-6-phosphate isomerase: LC071_06845.
2-Deoxy-D-ribose 1-phosphate <=> 2-Deoxy-D-ribose 5-phosphate (R02749, EC 5.4.2.7). Catalysed by phosphopentomutase: deoB, LC071_09040.
2-Deoxy-D-ribose 5-phosphate <=> D-Glyceraldehyde 3-phosphate. 2-Deoxy-D-ribose 5-phosphate <=> D-Glyceraldehyde 3-phosphate + Acetaldehyde (R01066, EC 4.1.2.4). Catalysed by deoxyribose-phosphate aldolase: deoC (LC071_04335).
2-Deoxy-D-ribose 5-phosphate <=> Deoxyribose. 2-Deoxy-D-ribose 5-phosphate + ADP <=> Deoxyribose + ATP (R02750, EC 2.7.1.15). Catalysed by ribokinase: rbsK.
3-Oxoacyl-[acyl-carrier protein] <=> (3R)-3-Hydroxyacyl-[acyl-carrier protein]. (3R)-3-Hydroxyacyl-[acyl-carrier protein] + NADP+ <=> 3-Oxoacyl-[acyl-carrier protein] + NADPH + H+ (R02767, EC 1.1.1.100). Catalysed by 3-oxoacyl-[acyl-carrier protein] reductase: fabG, LC071_16495, LC071_22170.
(3R)-3-Hydroxyacyl-[acyl-carrier protein] <=> trans-2,3-Dehydroacyl-[acyl-carrier protein]. (3R)-3-Hydroxyacyl-[acyl-carrier protein] <=> trans-2,3-Dehydroacyl-[acyl-carrier protein] + H2O (R10208, EC 4.2.1.59). Catalysed by 3-hydroxyacyl-[acyl-carrier-protein] dehydratase: fabZ.
UDP-N-acetylmuramoyl-L-alanine <=> UDP-N-acetylmuramoyl-L-alanyl-D-glutamate. ATP + UDP-N-acetylmuramoyl-L-alanine + D-Glutamate <=> ADP + Orthophosphate + UDP-N-acetylmuramoyl-L-alanyl-D-glutamate (R02783, EC 6.3.2.9). Catalysed by UDP-N-acetylmuramoylalanine--D-glutamate ligase: murD (LC071_21535).
UDP-N-acetylmuramoyl-L-alanyl-gamma-D-glutamyl-L-lysine <=> UDPMurNAc(oyl-L-Ala-D-gamma-Glu-L-Lys-D-Ala-D-Ala). ATP + UDP-N-acetylmuramoyl-L-alanyl-gamma-D-glutamyl-L-lysine + D-Alanyl-D-alanine <=> ADP + Orthophosphate + UDPMurNAc(oyl-L-Ala-D-gamma-Glu-L-Lys-D-Ala-D-Ala) (R04573, EC 6.3.2.10). Catalysed by UDP-N-acetylmuramoyl-tripeptide--D-alanyl-D-alanine ligase: murF.
UDPMurNAc(oyl-L-Ala-D-gamma-Glu-L-Lys-D-Ala-D-Ala) <=> MurAc(oyl-L-Ala-D-gamma-Glu-L-Lys-D-Ala-D-Ala)-diphospho-undecaprenol. UDPMurNAc(oyl-L-Ala-D-gamma-Glu-L-Lys-D-Ala-D-Ala) + di-trans,poly-cis-Undecaprenyl phosphate <=> UMP + MurAc(oyl-L-Ala-D-gamma-Glu-L-Lys-D-Ala-D-Ala)-diphospho-undecaprenol (R05629, EC 2.7.8.13). Catalysed by phospho-N-acetylmuramoyl-pentapeptide-transferase: mraY.
MurAc(oyl-L-Ala-D-gamma-Glu-L-Lys-D-Ala-D-Ala)-diphospho-undecaprenol <=> Undecaprenyl-diphospho-N-acetylmuramoyl-(N-acetylglucosamine)-L-alanyl-gamma-D-glutamyl-L-lysyl-D-alanyl-D-alanine. MurAc(oyl-L-Ala-D-gamma-Glu-L-Lys-D-Ala-D-Ala)-diphospho-undecaprenol + UDP-N-acetyl-alpha-D-glucosamine <=> Undecaprenyl-diphospho-N-acetylmuramoyl-(N-acetylglucosamine)-L-alanyl-gamma-D-glutamyl-L-lysyl-D-alanyl-D-alanine + UDP (R05662, EC 2.4.1.227). Catalysed by UDP-N-acetylglucosamine--N-acetylmuramyl-(pentapeptide) pyrophosphoryl-undecaprenol N-acetylglucosamine transferase: LC071_05775.
XTP <=> Xanthosine 5'-phosphate. XTP + H2O <=> Xanthosine 5'-phosphate + Diphosphate (R02720, EC 3.6.1.66). Catalysed by XTP/dITP diphosphohydrolase: LC071_05205.
5-Hydroxyindoleacetaldehyde <=> Serotonin. Serotonin + H2O + Oxygen <=> 5-Hydroxyindoleacetaldehyde + Ammonia + Hydrogen peroxide (R02908, EC 1.4.3.4). Catalysed by monoamine oxidase: LC071_01185, LC071_17595.
Pantetheine <=> Pantetheine 4'-phosphate. ATP + Pantetheine <=> ADP + Pantetheine 4'-phosphate (R02971, EC 2.7.1.33). Catalysed by type II pantothenate kinase: coaW.
3-Mercaptolactate <=> Mercaptopyruvate. 3-Mercaptolactate + NAD+ <=> Mercaptopyruvate + NADH + H+ (R03104, EC 1.1.1.27). Catalysed by L-lactate dehydrogenase: LC071_07210, LC071_13735.
UDP-N-acetylmuramoyl-L-alanine <=> UDP-N-acetylmuramate. ATP + UDP-N-acetylmuramate + L-Alanine <=> ADP + Orthophosphate + UDP-N-acetylmuramoyl-L-alanine (R03193, EC 6.3.2.8). Catalysed by UDP-N-acetylmuramate--alanine ligase: murC (LC071_05890).
O-Acetyl-L-homoserine <=> L-Cystathionine. O-Acetyl-L-homoserine + L-Cysteine <=> L-Cystathionine + Acetate (R03217, EC 2.5.1.48). Catalysed by cystathionine gamma-synthase: LC071_04065, LC071_17445.
4-Trimethylammoniobutanal <=> 4-Trimethylammoniobutanoate. 4-Trimethylammoniobutanal + NAD+ + H2O <=> 4-Trimethylammoniobutanoate + NADH + H+ (R03283, EC 1.2.1.3). Catalysed by aldehyde dehydrogenase (NAD+): LC071_06285, LC071_11000, LC071_11300, LC071_13655, LC071_19385.
2-Carboxy-2,5-dihydro-5-oxofuran-2-acetate <=> 2-Oxo-2,3-dihydrofuran-5-acetate. 2-Carboxy-2,5-dihydro-5-oxofuran-2-acetate <=> 2-Oxo-2,3-dihydrofuran-5-acetate + CO2 (R03470, EC 4.1.1.44). Catalysed by 4-carboxymuconolactone decarboxylase: LC071_07995.
2',3'-Cyclic AMP <=> 3'-AMP. 2',3'-Cyclic AMP + H2O <=> 3'-AMP (R03537, EC 3.1.4.16). Catalysed by 2',3'-cyclic-nucleotide 2'-phosphodiesterase / 3'-nucleotidase: LC071_01405; 2',3'-cyclic-nucleotide 2'-phosphodiesterase / 3'-nucleotidase / 5'-nucleotidase: LC071_10150; 2',3'-cyclic-nucleotide 2'-phosphodiesterase: LC071_22220.
3'-AMP <=> Adenosine. 3'-AMP + H2O <=> Adenosine + Orthophosphate (R01562, EC 3.1.3.6). Catalysed by 2',3'-cyclic-nucleotide 2'-phosphodiesterase / 3'-nucleotidase: LC071_01405; 2',3'-cyclic-nucleotide 2'-phosphodiesterase / 3'-nucleotidase / 5'-nucleotidase: LC071_10150.
2',3'-Cyclic UMP <=> 3'-UMP. 2',3'-Cyclic UMP + H2O <=> 3'-UMP (R03538, EC 3.1.4.16). Catalysed by 2',3'-cyclic-nucleotide 2'-phosphodiesterase / 3'-nucleotidase: LC071_01405; 2',3'-cyclic-nucleotide 2'-phosphodiesterase / 3'-nucleotidase / 5'-nucleotidase: LC071_10150; 2',3'-cyclic-nucleotide 2'-phosphodiesterase: LC071_22220.
3'-UMP <=> Uridine. 3'-UMP + H2O <=> Uridine + Orthophosphate (R01877, EC 3.1.3.6). Catalysed by 2',3'-cyclic-nucleotide 2'-phosphodiesterase / 3'-nucleotidase: LC071_01405; 2',3'-cyclic-nucleotide 2'-phosphodiesterase / 3'-nucleotidase / 5'-nucleotidase: LC071_10150.
Carbamate <=> Carbamoyl phosphate. ATP + Carbamate <=> ADP + Carbamoyl phosphate (R01395, EC 6.3.5.5). Catalysed by carbamoyl-phosphate synthase large subunit: carB, LC071_09610; carbamoyl-phosphate synthase small subunit: LC071_00675, LC071_21660.
L-Selenocysteine <=> L-Alanine + Hydrogen selenide. L-Selenocysteine + Reduced acceptor <=> Hydrogen selenide + L-Alanine + Acceptor (R03599, EC 4.4.1.16). Catalysed by cysteine desulfurase / selenocysteine lyase: LC071_07190.
Hydrogen selenide <=> Selenophosphoric acid. ATP + Hydrogen selenide + H2O <=> AMP + Selenophosphoric acid + Orthophosphate (R03595, EC 2.7.9.3). Catalysed by selenide, water dikinase: selD (LC071_00045).
Selenophosphoric acid <=> L-Selenocysteinyl-tRNA(Sec). L-Seryl-tRNA(Sec) + Selenophosphoric acid <=> L-Selenocysteinyl-tRNA(Sec) + Orthophosphate (R08219, EC 2.9.1.1). Catalysed by L-seryl-tRNA(Ser) seleniumtransferase: selA (LC071_00055).
Aminoacetone <=> Methylglyoxal. Aminoacetone + H2O + Oxygen <=> Methylglyoxal + Ammonia + Hydrogen peroxide (R02529, EC 1.4.3.4). Catalysed by monoamine oxidase: LC071_01185, LC071_17595.
Glutaminyl-tRNA <=> L-Glutamyl-tRNA(Gln). Glutaminyl-tRNA + L-Glutamate + Orthophosphate + ADP <=> L-Glutamyl-tRNA(Gln) + L-Glutamine + ATP + H2O (R03905, EC 6.3.5.7). Catalysed by aspartyl-tRNA(Asn)/glutamyl-tRNA(Gln) amidotransferase subunit A: gatA (LC071_13620); aspartyl-tRNA(Asn)/glutamyl-tRNA(Gln) amidotransferase subunit B: gatB (LC071_13625); aspartyl-tRNA(Asn)/glutamyl-tRNA(Gln) amidotransferase subunit C: gatC (LC071_13615).
L-Glutamyl-tRNA(Gln) <=> L-Glutamate. ATP + L-Glutamate + tRNA(Gln) <=> AMP + Diphosphate + L-Glutamyl-tRNA(Gln) (R03651, EC 6.1.1.24). Catalysed by nondiscriminating glutamyl-tRNA synthetase: gltX.
2',3'-Cyclic CMP <=> 3'-CMP. 2',3'-Cyclic CMP + H2O <=> 3'-CMP (R03929, EC 3.1.4.16). Catalysed by 2',3'-cyclic-nucleotide 2'-phosphodiesterase / 3'-nucleotidase: LC071_01405; 2',3'-cyclic-nucleotide 2'-phosphodiesterase / 3'-nucleotidase / 5'-nucleotidase: LC071_10150; 2',3'-cyclic-nucleotide 2'-phosphodiesterase: LC071_22220.
3'-CMP <=> Cytidine. 3'-CMP + H2O <=> Cytidine + Orthophosphate (R02370, EC 3.1.3.6). Catalysed by 2',3'-cyclic-nucleotide 2'-phosphodiesterase / 3'-nucleotidase: LC071_01405; 2',3'-cyclic-nucleotide 2'-phosphodiesterase / 3'-nucleotidase / 5'-nucleotidase: LC071_10150.
2-Methylbut-2-enoyl-CoA <=> (S)-2-Methylbutanoyl-CoA. (S)-2-Methylbutanoyl-CoA + Acceptor <=> 2-Methylbut-2-enoyl-CoA + Reduced acceptor (R03172, EC 1.3.8.1, 1.3.8.7). Catalysed by butyryl-CoA dehydrogenase: LC071_10575; acyl-CoA dehydrogenase: LC071_01140, LC071_01720.
5-Hydroxyindoleacetaldehyde <=> 5-Hydroxyindoleacetate. 5-Hydroxyindoleacetaldehyde + NAD+ + H2O <=> 5-Hydroxyindoleacetate + H+ + NADH (R04903, EC 1.2.1.3). Catalysed by aldehyde dehydrogenase (NAD+): LC071_06285, LC071_11000, LC071_11300, LC071_13655, LC071_19385.
5-Hydroxykynurenamine <=> 4,6-Dihydroxyquinoline. 5-Hydroxykynurenamine + H2O + Oxygen <=> 4,6-Dihydroxyquinoline + Ammonia + Hydrogen peroxide + H2O (R04908, EC 1.4.3.4). Catalysed by monoamine oxidase: LC071_01185, LC071_17595.
L-Selenocysteine <=> L-Selenocystathionine. O-Phosphorylhomoserine + L-Selenocysteine <=> L-Selenocystathionine + Orthophosphate (R04944, EC 2.5.1.48). Catalysed by cystathionine gamma-synthase: LC071_04065, LC071_17445.
L-Selenocystathionine <=> Selenohomocysteine. L-Selenocystathionine + H2O <=> Selenohomocysteine + Ammonia + Pyruvate (R04941, EC 4.4.1.13). Catalysed by cysteine-S-conjugate beta-lyase: metC; cysteine-S-conjugate beta-lyase: LC071_01500.
Selenohomocysteine <=> L-Selenomethionine. Selenohomocysteine + 5-Methyltetrahydropteroyltri-L-glutamate <=> L-Selenomethionine + Tetrahydropteroyltri-L-glutamate (R09365, EC 2.1.1.13). Catalysed by 5-methyltetrahydrofolate--homocysteine methyltransferase: metH; methionine synthase / methylenetetrahydrofolate reductase (NADH): LC071_04075.
L-Selenomethionine <=> Methaneselenol. L-Selenomethionine + H2O <=> Methaneselenol + Ammonia + 2-Oxobutanoate (R04770, EC 4.4.1.11). Catalysed by methionine-gamma-lyase: megL.
L-Selenomethionine <=> Selenomethionyl-tRNA(Met). ATP + L-Selenomethionine + tRNA(Met) <=> AMP + Diphosphate + Selenomethionyl-tRNA(Met) (R04773, EC 6.1.1.10). Catalysed by methionyl-tRNA synthetase: metG (LC071_12100).
L-Selenocysteine <=> L-Selenocystathionine. O-Succinyl-L-homoserine + L-Selenocysteine <=> L-Selenocystathionine + Succinate (R04946, EC 2.5.1.48). Catalysed by cystathionine gamma-synthase: LC071_04065, LC071_17445.
2',3'-Cyclic GMP <=> Guanosine 3'-phosphate. 2',3'-Cyclic GMP + H2O <=> Guanosine 3'-phosphate (R05135, EC 3.1.4.16). Catalysed by 2',3'-cyclic-nucleotide 2'-phosphodiesterase / 3'-nucleotidase: LC071_01405; 2',3'-cyclic-nucleotide 2'-phosphodiesterase / 3'-nucleotidase / 5'-nucleotidase: LC071_10150; 2',3'-cyclic-nucleotide 2'-phosphodiesterase: LC071_22220.
Guanosine 3'-phosphate <=> Guanosine. Guanosine 3'-phosphate + H2O <=> Guanosine + Orthophosphate (R02148, EC 3.1.3.6). Catalysed by 2',3'-cyclic-nucleotide 2'-phosphodiesterase / 3'-nucleotidase: LC071_01405; 2',3'-cyclic-nucleotide 2'-phosphodiesterase / 3'-nucleotidase / 5'-nucleotidase: LC071_10150.
trans-3-Chloroacrylic acid <=> trans-3-Chloroallyl aldehyde. trans-3-Chloroallyl aldehyde + H2O <=> trans-3-Chloroacrylic acid + 2 H+ (R05237, EC 1.2.1.3). Catalysed by aldehyde dehydrogenase (NAD+): LC071_06285, LC071_11000, LC071_11300, LC071_13655, LC071_19385.
trans-3-Chloroallyl aldehyde <=> trans-3-Chloro-2-propene-1-ol. trans-3-Chloro-2-propene-1-ol + NAD+ <=> trans-3-Chloroallyl aldehyde + NADH + H+ (R05233, EC 1.1.1.1). Catalysed by S-(hydroxymethyl)glutathione dehydrogenase / alcohol dehydrogenase: LC071_06625, LC071_16435, LC071_19390.
cis-3-Chloroacrylic acid <=> cis-3-Chloroallyl aldehyde. cis-3-Chloroallyl aldehyde + H2O <=> cis-3-Chloroacrylic acid + 2 H+ (R05238, EC 1.2.1.3). Catalysed by aldehyde dehydrogenase (NAD+): LC071_06285, LC071_11000, LC071_11300, LC071_13655, LC071_19385.
cis-3-Chloroallyl aldehyde <=> cis-3-Chloro-2-propene-1-ol. cis-3-Chloro-2-propene-1-ol + NAD+ <=> cis-3-Chloroallyl aldehyde + NADH + H+ (R05234, EC 1.1.1.1). Catalysed by S-(hydroxymethyl)glutathione dehydrogenase / alcohol dehydrogenase: LC071_06625, LC071_16435, LC071_19390.
Chloroacetic acid <=> Chloroacetaldehyde. Chloroacetaldehyde + NAD+ + H2O <=> Chloroacetic acid + NADH + H+ (R05286, EC 1.2.1.3). Catalysed by aldehyde dehydrogenase (NAD+): LC071_06285, LC071_11000, LC071_11300, LC071_13655, LC071_19385.
Chloroacetic acid <=> Glycolate. Chloroacetic acid + H2O <=> Glycolate + Hydrochloric acid (R05287, EC 3.8.1.2). Catalysed by 2-haloacid dehalogenase: LC071_19905.
Adipyl-CoA <=> 5-Carboxy-2-pentenoyl-CoA. Adipyl-CoA + FAD <=> 5-Carboxy-2-pentenoyl-CoA + FADH2 (R06943, EC 1.3.99.-). Catalysed by acyl-CoA dehydrogenase: LC071_01170.
L-Allothreonine <=> Glycine. L-Allothreonine <=> Glycine + Acetaldehyde (R06171, EC 4.1.2.48). Catalysed by threonine aldolase: ltaE.
(R)-Lipoate <=> Lipoyl-AMP. ATP + (R)-Lipoate <=> Diphosphate + Lipoyl-AMP (R07770, EC 6.3.1.20). Catalysed by lipoate---protein ligase: LC071_15145.
scyllo-Inositol <=> 2,4,6/3,5-Pentahydroxycyclohexanone. scyllo-Inositol + NADP+ <=> 2,4,6/3,5-Pentahydroxycyclohexanone + NADPH + H+ (R09954, EC 1.1.1.-). Catalysed by scyllo-inositol 2-dehydrogenase (NADP+): LC071_17500.
Linamarin <=> Acetone cyanohydrin. Linamarin + H2O <=> Acetone cyanohydrin + beta-D-Glucose (R10040, EC 3.2.1.21). Catalysed by beta-glucosidase: LC071_13825.
(S)-2-Aminobutanoate <=> 2-Oxobutanoate. (S)-2-Aminobutanoate + 2-Oxoglutarate <=> 2-Oxobutanoate + L-Glutamate (R10991, EC 2.6.1.42). Catalysed by branched-chain amino acid aminotransferase: LC071_00820, ilvE.
(R)-Lipoate <=> Enzyme N6-(lipoyl)lysine. ATP + (R)-Lipoate + [Lipoyl-carrier protein]-L-lysine <=> Protein N6-(lipoyl)lysine + AMP + Diphosphate (R11143, EC 6.3.1.20). Catalysed by lipoate---protein ligase: LC071_15145.
Isomaltose <=> D-Glucose. Isomaltose + H2O <=> alpha-D-Glucose + D-Glucose (R01718, EC 3.2.1.10). Catalysed by oligo-1,6-glucosidase: LC071_15120.
Acyl-[acyl-carrier protein] <=> Acyl phosphate. Acyl-[acyl-carrier protein] + Orthophosphate <=> Acyl phosphate + Acyl-carrier protein (R12240, EC 2.3.1.274). Catalysed by phosphate acyltransferase: plsX (LC071_21835).
(R)-Lipoate <=> Lipoylprotein. ATP + (R)-Lipoate + Glycine cleavage system H <=> Lipoylprotein + AMP + Diphosphate (R12433, EC 6.3.1.20). Catalysed by lipoate---protein ligase: LC071_15145.
Dihydrolipoate <=> Dihydrolipoyl-AMP. ATP + Dihydrolipoate <=> Dihydrolipoyl-AMP + Diphosphate (R12434). Catalysed by lipoate---protein ligase: LC071_15145.
Daidzin <=> Daidzein. Daidzin + H2O <=> Daidzein + beta-D-Glucose (R13051, EC 3.2.1.21). Catalysed by beta-glucosidase: LC071_13825.
Acyl-[acyl-carrier protein] + Malonyl-[acyl-carrier protein] <=> 3-Oxoacyl-[acyl-carrier protein] + CO2 + Acyl-carrier protein (R02768, EC 2.3.1.179). Catalysed by 3-oxoacyl-[acyl-carrier-protein] synthase II: fabF.

[Other genes on the map]
atpB (LC071_10410): F0F1 ATP synthase subunit [K02108]
atpF (LC071_10400): F0F1 ATP synthase subunit [K02109]
atpE (LC071_10405): F0F1 ATP synthase subunit [K02110]
atpD (LC071_10380): F0F1 ATP synthase subunit beta [K02112; EC 7.1.2.2, 7.2.2.1]
LC071_10395: F0F1 ATP synthase subunit delta [K02113]
LC071_10375: F0F1 ATP synthase subunit epsilon [K02114]
LC071_10385: F0F1 ATP synthase subunit gamma [K02115]
ctaD (LC071_21305): cytochrome c oxidase subunit I [K02274; EC 7.1.1.9]
LC071_06315: cytochrome c oxidase subunit II [K02275; EC 7.1.1.9]
coxB (LC071_21300): cytochrome c oxidase subunit II [K02275; EC 7.1.1.9]
LC071_21310: cytochrome c oxidase subunit 3 [K02276; EC 7.1.1.9]
nagB (LC071_11590): glucosamine-6-phosphate deaminase [K02564; EC 3.5.99.6]
LC071_05840: transglycosylase domain-containing protein [K03693]
LC071_06975: NAD(P)/FAD-dependent oxidoreductase [K03885; EC 1.6.5.9]
LC071_02485: ubiquinol-cytochrome c reductase iron-sulfur subunit [K03886; EC 7.1.1.8]
LC071_02480: cytochrome b6 [K03887; EC 7.1.1.8]
LC071_02475: c-type cytochrome [K03888; EC 7.1.1.8]
LC071_02355: PBP1A family penicillin-binding protein [K05366; EC 2.4.99.28, 3.4.16.4]
LC071_20165: PBP1A family penicillin-binding protein [K05366; EC 2.4.99.28, 3.4.16.4]
LC071_02310: D-alanyl-D-alanine carboxypeptidase family protein [K07258; EC 3.4.16.4]
LC071_02840: D-alanyl-D-alanine carboxypeptidase family protein [K07258; EC 3.4.16.4]
LC071_02965: D-alanyl-D-alanine carboxypeptidase family protein [K07258; EC 3.4.16.4]
LC071_11910: D-alanyl-D-alanine carboxypeptidase family protein [K07258; EC 3.4.16.4]
dacB (LC071_00990): D-alanyl-D-alanine carboxypeptidase/D-alanyl-D-alanine-endopeptidase [K07259; EC 3.4.16.4, 3.4.21.-]
dacB (LC071_16940): D-alanyl-D-alanine carboxypeptidase/D-alanyl-D-alanine-endopeptidase [K07259; EC 3.4.16.4, 3.4.21.-]
LC071_22485: M15 family metallopeptidase [K07260; EC 3.4.17.14]
LC071_21510: penicillin-binding protein [K08724]
LC071_15045: PBP1A family penicillin-binding protein [K12555; EC 2.4.99.28, 3.4.16.4]
LC071_08735: alpha-glucosidase [K15922; EC 3.2.1.199]
LC071_10640: transglycosylase domain-containing protein [K21464; EC 2.4.99.28, 3.4.16.4]
LC071_03360: penicillin-binding protein 2 [K21465]
LC071_03995: penicillin-binding protein 2 [K21465]
LC071_09035: serine hydrolase [K21469; EC 3.4.16.4]
LC071_20385: fumarylacetoacetate hydrolase family protein [K29029; EC 5.3.2.2]

The pathway described above: Metabolic pathways - Guptibacillus hwajinpoensis
KEGG pathway phj01100

[Modules complete in this genome]
Valine/isoleucine biosynthesis, pyruvate => valine / 2-oxobutanoate => isoleucine (M00019)
Shikimate pathway, phosphoenolpyruvate + erythrose-4P => chorismate (M00022)
Riboflavin biosynthesis, plants and bacteria, GTP => riboflavin/FMN/FAD (M00125)
C10-C20 isoprenoid biosynthesis, bacteria (M00364)
Ornithine biosynthesis, glutamate => ornithine (M00028)
De novo purine biosynthesis, PRPP + glutamine => IMP (M00048)
Guanine ribonucleotide biosynthesis, IMP => GDP,GTP (M00050)
Pyrimidine ribonucleotide biosynthesis, UMP => UDP/UTP,CDP/CTP (M00052)
Deoxyribonucleotide biosynthesis, ADP/GDP/CDP/UDP => dATP/dGTP/dCTP/dUTP (M00053)
beta-Oxidation, acyl-CoA synthesis (M00086)
Formaldehyde assimilation, ribulose monophosphate pathway (M00345)
Citrate cycle, first carbon oxidation, oxaloacetate => 2-oxoglutarate (M00010)
Glyoxylate cycle (M00012)
Glycolysis, core module involving three-carbon compounds (M00002)
Gluconeogenesis, oxaloacetate => fructose-6P (M00003)
PRPP biosynthesis, ribose-5P => PRPP (M00005)
Glycolysis (Embden-Meyerhof pathway), glucose => pyruvate (M00001)
Menaquinone biosynthesis, chorismate (+ polyprenyl-PP) => menaquinol (M00116)
Pantothenate biosynthesis, valine/L-aspartate => pantothenate (M00119)
Pentose phosphate pathway, non-oxidative phase, fructose-6P => ribose-5P (M00007)
Proline biosynthesis, glutamate => proline (M00015)
Methionine biosynthesis, aspartate => homoserine => methionine (M00017)
Threonine biosynthesis, aspartate => homoserine => threonine (M00018)
Coenzyme A biosynthesis, pantothenate => CoA (M00120)
C5 isoprenoid biosynthesis, non-mevalonate pathway (M00096)
Lycopene biosynthesis, geranylgeranyl-PP => lycopene (M00097)
Cytochrome bc1 complex respiratory unit (M00151)
Cytochrome c oxidase, prokaryotes (M00155)
UDP-Glc biosynthesis, Glc => UDP-Glc (M00549)
Betaine biosynthesis, choline => betaine (M00555)
Glycine cleavage system (M00621)
Galactose degradation, Leloir pathway, galactose => alpha-D-glucose-1P (M00632)
Cytochrome aa3-600 menaquinol oxidase (M00416)
UDP-Gal biosynthesis, Gal => UDP-Gal (M00554)
Isoleucine biosynthesis, threonine => 2-oxobutanoate => isoleucine (M00570)
Phosphate acetyltransferase-acetate kinase pathway, acetyl-CoA => acetate (M00579)
Pentose phosphate pathway, archaea, fructose-6P => ribose-5P (M00580)
Fatty acid biosynthesis, initiation (M00082)
Fatty acid biosynthesis, elongation (M00083)
CAM (Crassulacean acid metabolism), dark (M00168)
Pyruvate oxidation, pyruvate => acetyl-CoA (M00307)
Cysteine biosynthesis, methionine => cysteine (M00609)
Siroheme biosynthesis, glutamyl-tRNA => siroheme (M00846)
Glycogen biosynthesis, glucose-1P => glycogen/starch (M00854)
Lipoic acid biosynthesis, animals and bacteria, octanoyl-ACP => dihydrolipoyl-H => dihydrolipoyl-E2 (M00883)
Molybdenum cofactor biosynthesis, GTP => molybdenum cofactor (M00880)
Proline degradation, proline => glutamate (M00970)
Proline metabolism (M00972)
Heme biosynthesis, bacteria, glutamyl-tRNA => coproporphyrin III => heme (M00926)
UDP-GlcNAc biosynthesis, prokaryotes, Fru-6P => UDP-GlcNAc (M00909)
Pyridoxal phosphate biosynthesis, R5P + glyceraldehyde-3P + glutamine => pyridoxal-P (M00916)
UDP-MurNAc biosynthesis, Fru-6P => UDP-MurNAc (M00995)
PreQ1 biosynthesis, GTP => 7-Aminomethyl-7-deazaguanine (M00988)
UDP-ManNAcA biosynthesis, UDP-GlcNAc => UDP-ManNAcA (M01014)
